Organism: Mus musculus
Category: Metabolic
Propagated by homology from PW020836

## Summary
A triglyceride (TG, triacylglycerol, TAG, or triacylglyceride) is an ester derived from glycerol and three fatty acids. Triglycerides are the main constituents of body fat in humans and other animals, as well as vegetable fat. They are also present in the blood to enable the bidirectional transference of adipose fat and blood glucose from the liver, and are a major component of human skin oils. (Wikipedia) De novo biosynthesis of triglycerides is also known as the phosphatidic acid pathway, and it is mainly associated with the liver and adipose tissue. All membrane-localized enzymes are coloured dark green in the image. First, dihydroxyacetone phosphate (or glycerone phosphate) from glycolysis is used by the cytosolic enzyme glycerol-3-phosphate dehydrogenase [NAD(+)] to synthesize sn-glycerol 3-phosphate. Second, the mitochondrial outer membrane enzyme glycerol-3-phosphate acyltransferase esterifies an acyl-group to the sn-1 position of sn-glycerol 3-phosphate to form 1-acyl-sn-glycerol 3-phosphate (lysophosphatidic acid or LPA). The next three steps are localized to the endoplasmic reticulum membrane. The enzyme 1-acyl-sn-glycerol-3-phosphate acyltransferase converts LPA into phosphatidic acid (1,2-diacyl-sn-glycerol 3-phosphate) by esterifying an acyl-group to the sn-2 position of the glycerol backbone. Next, magnesium-dependent phosphatidate phosphatase catalyzes the conversion of phosphatidic acid into diacylglycerol. Last, the enzyme diacylglycerol O-acyltransferase synthesizes triacylglycerol from diacylglycerol and a fatty acyl-CoA.

## Reactions among these elements
1. Dihydroxyacetone phosphate + NADH => Glycerol 3-phosphate + NAD; catalyst: Glycerol-3-phosphate dehydrogenase [NAD(+)], cytoplasmic (Gpd1)
2. Docosanoyl-CoA + Glycerol 3-phosphate => Coenzyme A + LysoPA(22:0/0:0); catalyst: Glycerol-3-phosphate acyltransferase (Gpam)
3. LysoPA(22:0/0:0) + α-Linolenoyl-CoA => Coenzyme A + PA(22:0/18:3(9Z,12Z,15Z)); catalyst: 1-Acyl-sn-glycerol-3-phosphate acyltransferase
4. PA(22:0/18:3(9Z,12Z,15Z)) + Water => DG(22:0/18:3(9Z,12Z,15Z)/0:0) + Phosphate; catalyst: Phosphatidate phosphatase
5. DG(22:0/18:3(9Z,12Z,15Z)/0:0) + Docosahexaenoyl-CoA => TG(22:0/18:3(9Z,12Z,15Z)/22:6(4Z,7Z,10Z,13Z,16Z,19Z)) + Coenzyme A; catalyst: Diacylglycerol O-acyltransferase

## Proteins
Glycerol-3-phosphate dehydrogenase [NAD(+)], cytoplasmic (Gpd1, P13707)

## Metabolites
Coenzyme A; DG(22:0/18:3(9Z,12Z,15Z)/0:0); Dihydroxyacetone phosphate; Docosahexaenoyl-CoA; Docosanoyl-CoA; Glycerol 3-phosphate; Hydrogen Ion; LysoPA(22:0/0:0); NAD; NADH; PA(22:0/18:3(9Z,12Z,15Z)); Phosphate; TG(22:0/18:3(9Z,12Z,15Z)/22:6(4Z,7Z,10Z,13Z,16Z,19Z)); Water; α-Linolenoyl-CoA

Pathway: De Novo Triacylglycerol Biosynthesis TG(22:0/18:3(9Z,12Z,15Z)/22:6(4Z,7Z,10Z,13Z,16Z,19Z)) (PW135993)